One subsystem of AGORA2 Staphylococcus epidermidis AU12 03, a genome-scale metabolic model of Staphylococcus epidermidis AU12 03, version 2.01: 11 reactions and 7 genes.

reaction | equation | compartment | EC | gene rule | PMID
Cobinamide adenyltransferase | ATP + Cobinamide + H+ <=> Adenosyl cobinamide + triphosphate(5-) | cytosol | 2.5.1.17 | - | -
Adenosyl cobinamide kinase | Adenosyl cobinamide + ATP => Adenosyl cobinamide phosphate + ADP + H+ | cytosol | 2.7.1.156 | WP_002438418.1 or B440_RS04500 | -
Adenosyl cobinamide phosphate guanyltransferase | Adenosyl cobinamide phosphate + GTP + H+ => Adenosine-GDP-cobinamide + Diphosphate | cytosol | 2.7.1.156 | - | -
Adenosylcobalamin 5-phosphate synthase | Adenosine-GDP-cobinamide + N1-(alpha-D-ribosyl)-5,6-dimethylbenzimidazole => Adenosylcobalamin + GMP + H+ | cytosol | 3.1.3.73 | - | -
Adenosyl cobinamide kinase (GTP) | Adenosyl cobinamide + GTP => Adenosyl cobinamide phosphate + GDP + H+ | cytosol | 2.7.1.156 | B440_RS04500 or WP_002438418.1 | -
Oxygen Independent coproporphyrinogen-III oxidase | 2 S-Adenosyl-L-methionine + Coproporphyrinogen III => 2 CO2 + 2 5-Deoxyadenosine + 2 L-methionine + Protoporphyrinogen IX | cytosol | 1.3.99.22 | - | -
alpha-ribazole 5-phosphate phosphatase | N1-(5-Phospho-alpha-D-ribosyl)-5,6-dimethylbenzimidazole + H2O => phosphate + N1-(alpha-D-ribosyl)-5,6-dimethylbenzimidazole | cytosol | 3.1.3.- | - | -
S adenosyl L methionine uroporphyrinogen III C methyltransferase | S-Adenosyl-L-methionine + Uroporphyrinogen III <=> S-Adenosyl-L-homocysteine + H+ + Precorrin 1 | cytosol | - | B440_RS04240 or B440_RS03330 | -
S adenosyl L methionine precorrin 1 C methyltransferase | S-Adenosyl-L-methionine + Precorrin 1 <=> S-Adenosyl-L-homocysteine + dihydrosirohydrochlorin | cytosol | - | B440_RS03330 or B440_RS04240 | -
sirohydrochlorin dehydrogenase (NAD) | dihydrosirohydrochlorin + NAD+ => H+ + NADH + sirohydrochlorin | cytosol | 1.3.1.76, 2.1.1.107 | 1220510.3.1403_2.peg or 1220510.3.1591_1.peg or 1220510.3.1592_2.peg | -
sirohydrochlorin ferrochelatase | Fe2+ + sirohydrochlorin => 3 H+ + Siroheme | cytosol | 2.1.1.107, 1.3.1.76, 4.99.1.4 | - | -

Genes: WP_002438418.1, B440_RS04500, B440_RS03330, B440_RS04240, 1220510.3.1403_2.peg, 1220510.3.1591_1.peg, 1220510.3.1592_2.peg

Subsystem: Vitamin B12 metabolism